Protein export - Arthrobacter sp. UKPF54-2
KEGG pathway artu03060
Organism: Arthrobacter sp. UKPF54-2 (Prokaryotes > Bacteria > Actinomycetota > Arthrobacter)
Derived from the reference map by orthology, which does not show that the pathway is active here.
Only part of this genome's gene assignments is listed here.
Class: Genetic Information Processing > Folding, sorting and degradation

Genes:
ffs (E7Y32_03400): signal recognition particle 4.5S RNA [K01983]
secA (E7Y32_10670): preprotein translocase subunit SecA [K03070; EC 7.4.2.8]
secE (E7Y32_09130): preprotein translocase subunit SecE [K03073]
secF (E7Y32_12930): preprotein translocase subunit SecF [K03074]
secG (E7Y32_13930): preprotein translocase subunit SecG [K03075]
secY (E7Y32_09325): preprotein translocase subunit SecY [K03076]
lepB (E7Y32_11915): signal peptidase I [K03100; EC 3.4.21.89]
lepB (E7Y32_11920): signal peptidase I [K03100; EC 3.4.21.89]
ftsY (E7Y32_11845): fused signal recognition particle receptor [K03110]
E7Y32_13485: Sec-independent protein translocase subunit TatA [K03116]
tatC (E7Y32_13480): sec-independent protein translocase protein TatC [K03118]
yajC (E7Y32_12920): preprotein translocase subunit YajC [K03210]
yidC (E7Y32_05355): YidC/Oxa1 family membrane protein insertase [K03217]
